Path2Models BMID000000140683: Reactions with no subsystem (part 8 of 8)
Organism: Gordonia polyisoprenivorans (strain DSM 44266 / VH2)
985 reactions and 871 genes.

849. MNXR63885_i, EC 2.4.1.1
   phosphate + alpha-D-glucose <=> alpha-D-glucose 1-phosphate(2-) + alpha-D-glucose  (intracellular)
   Genes: MetaCyc_GJWY_2390_MONOMER

850. MNXR14493_i, EC 3.2.1.107, 3.2.1.20, 3.2.1.22, 3.2.1.48, 3.2.1.84
   H2O + alpha-maltose <=> 2 alpha-D-glucose  (intracellular)
   Genes: MetaCyc_GJWY_1922_MONOMER

851. MNXR61734_i, EC 3.2.1.1, 3.2.1.98
   H2O + alpha-D-glucose <=> alpha-maltohexaose + alpha-D-glucose  (intracellular)
   Genes: MetaCyc_GJWY_34_MONOMER

852. MNXR61869_i, EC 3.2.1.1
   H2O + alpha-D-glucose <=> alpha-maltopentaose + alpha-D-glucose  (intracellular)
   Genes: MetaCyc_GJWY_34_MONOMER

853. MNXR63373_i, EC 2.4.1.18
   alpha-D-glucose <=> starch  (intracellular)
   Genes: MetaCyc_GJWY_1847_MONOMER

854. MNXR22478_i, EC 3.2.1.1
   starch + H2O <=> a large-branched glucan  (intracellular)
   Genes: MetaCyc_GJWY_34_MONOMER

855. MNXR37313_i
   beta-D-glucose 1-phosphate(2-) <=> alpha-D-glucose 1-phosphate(2-)  (intracellular)

856. MNXR64160_i, EC 2.3.1.75
   CoA + a wax ester <=> acyl-CoA + a very long chain alcohol  (intracellular)
   Genes: MetaCyc_GJWY_3481_MONOMER

857. MNXR36807_i, EC 2.6.1.50
   1-ammonio-1-deoxy-scyllo-inositol + 2-oxoglutaramate <=> L-glutamine zwitterion + 2D-2,3,5/4,6-pentahydroxycyclohexanone  (intracellular)

858. MNXR24137_i, EC 3.2.2.27
   uracil + an AP(apurinic or apyrimidinic) site created by glycosylic bond cleavage <=> a DNA with uracil  (intracellular)
   Genes: MetaCyc_GJWY_4691_MONOMER or MetaCyc_GJWY_2975_MONOMER

859. citrate hydroxymutase (MNXR30608_i), EC 4.2.1.3
   isocitrate(3-) <=> citrate  (intracellular)
   Genes: GPOL_RS11675 [GPOL_c23340]
   KEGG R01324

860. 3-isopropylmalate dehydratase (MNXR6217_i), EC 4.2.1.33
   (2S)-2-isopropylmalate(2-) <=> (2R,3S)-3-isopropylmalate(2-)  (intracellular)
   Genes: leuC [GPOL_c29940] or leuD [GPOL_c29930] or MetaCyc_GJWY_2986_MONOMER or MetaCyc_GJWY_2987_MONOMER
   KEGG R10170

861. MNXR24096_i, EC 1.14.13.105
   H(+) + 3-isopropenyl-6-oxoheptanoate <=> 7-hydroxy-4-isopropenyl-7-methyloxepan-2-one  (intracellular)

862. MNXR20792_i
   (S)-4,5-dihydroxypentane-2,3-dione <=> (2S,4S)-2-methyl-2,4-dihydroxydihydrofuran-3-one  (intracellular)

863. MNXR20794_i
   H2O + (2S,4S)-2-methyl-2,4-dihydroxydihydrofuran-3-one <=> (2S,4S)-2-methyl-2,3,3,4-tetrahydroxytetrahydrofuran  (intracellular)

864. MNXR63184_i
   2-acylglycerol <=> a monoacylglycerol  (intracellular)

865. RXN-14029
   a purine 2'-deoxyribonucleoside: + phosphate <=> purine nucleobase + 2-deoxy-alpha-D-ribose 1-phosphate(2-)  (intracellular)
   Genes: MetaCyc_GJWY_1673_MONOMER

866. MNXR37237_i, EC 2.4.2.1
   purine ribonucleoside + phosphate <=> alpha-D-ribose 1-phosphate(2-) + purine nucleobase  (intracellular)
   Genes: MetaCyc_GJWY_1673_MONOMER

867. MNXR37677_i, EC 2.4.2.1
   purine ribonucleoside + arsenate(2-) <=> ribose-1-arsenate + purine nucleobase  (intracellular)
   Genes: MetaCyc_GJWY_1673_MONOMER

868. MNXR62925_i
   2,6-dioxo-6-phenylhexa-3-enoate <=> 2,6-Dioxo-6-phenylhexa-3-enoate  (intracellular)

869. MNXR62124_i
   (S)-4,5-dihydroxypentane-2,3-dione <=> (2R,4S)-2-methyl-2,4-dihydroxydihydrofuran-3-one  (intracellular)

870. MNXR62125_i
   H2O + (2R,4S)-2-methyl-2,4-dihydroxydihydrofuran-3-one <=> (2R,4S)-2-methyltetrahydrofuran-2,3,3,4-tetrol  (intracellular)

871. MNXR63873_i, EC 2.7.7.-
   single-stranded DNA <=> a short RNA Segment  (intracellular)
   Genes: MetaCyc_GJWY_2658_MONOMER or MetaCyc_GJWY_2906_MONOMER or MetaCyc_GJWY_4711_MONOMER

872. MNXR63002_i
   2-Hydroxy-2,4-pentadienoate <=> (3Z)-2-oxopent-3-enoate  (intracellular)

873. MNXR20822_i, EC 2.3.1.-
   a (R)-3-hydroxycerotoyl-[acp] <=> a trans-hexacos-2-enoyl-[acp] + H2O  (intracellular)

874. MNXR49662_i, EC 3.2.1.4
   cellodextrin <=> cellulose + H2O  (intracellular)
   Genes: MetaCyc_GJWY_587_MONOMER or MetaCyc_GJWY_1105_MONOMER or MetaCyc_GJWY_2316_MONOMER or MetaCyc_GJWY_3047_MONOMER or MetaCyc_GJWY_4678_MONOMER

875. MNXR63919_i
   3-trans,5-cis-tetradecadienoyl-CoA <=> 2-trans,5-cis-tetradecadienoyl-CoA  (intracellular)

876. MNXR24269_i
   H2O + 2-trans,5-cis-tetradecadienoyl-CoA <=> 3-hydroxy-5-cis-tetradecenoyl-CoA  (intracellular)
   Genes: MetaCyc_GJWY_718_MONOMER or MetaCyc_GJWY_931_MONOMER or MetaCyc_GJWY_1353_MONOMER or MetaCyc_GJWY_1674_MONOMER or MetaCyc_GJWY_1781_MONOMER or MetaCyc_GJWY_3680_MONOMER or MetaCyc_GJWY_3904_MONOMER or MetaCyc_GJWY_4086_MONOMER or MetaCyc_GJWY_4162_MONOMER or MetaCyc_GJWY_4164_MONOMER or MetaCyc_GJWY_4181_MONOMER or MetaCyc_GJWY_4265_MONOMER or MetaCyc_GJWY_4294_MONOMER or MetaCyc_GJWY_4539_MONOMER or MetaCyc_GJWY_4668_MONOMER

877. MNXR61477_i, EC 3.8.1.10, 3.8.1.2
   H2O + an (S)-2-haloacid <=> (R)-2-hydroxyacid + halide  (intracellular)
   Genes: MetaCyc_GJWY_5162_MONOMER or MetaCyc_GJWY_720_MONOMER

878. MNXR63182_i, EC 3.1.2.4
   H2O + 3-hydroxy-isobutyryl-CoA <=> H(+) + CoA + 3-hydroxy-2-isobutyrate  (intracellular)
   Genes: MetaCyc_GJWY_4669_MONOMER

879. MNXR9339_i, EC 3.1.3.73
   H2O + adenosylcobalamin 5'-phosphate <=> adenosylcobalamin + phosphate  (intracellular)

880. MNXR24228_i, EC 3.5.1.28
   GlcNAc-1,6-anhMurNAc-L-Ala-γ-D-Glu-DAP-D-Ala + H2O <=> N-acetyl-β-D-glucosamine(anhydrous)-N-acetylmuramate + L-alanyl-gamma-D-glutamyl-meso-diaminopimelate-D-alanine  (intracellular)
   Genes: MetaCyc_GJWY_399_MONOMER or MetaCyc_GJWY_5011_MONOMER

881. MNXR21669_i, EC 4.2.1.-
   H2O + 5-chloro-4-hydroxy-2-oxopentanoate <=> 5-chloro-5-deoxy-D-ribonate  (intracellular)
   Genes: MetaCyc_GJWY_2481_MONOMER

882. MNXR21666_i
   H(+) + 5-chloro-5-deoxy-D-ribonate <=> 5-chloro-5-deoxy-D-ribono-γ-lactone + H2O  (intracellular)

883. MNXR20334_i
   CoA + an apo aryl-carrier protein + APO-ENTB <=> ENTB-CPLX + a holo aryl-carrier protein + adenosine 3',5'-bisphosphate  (intracellular)
   Genes: MetaCyc_GJWY_2053_MONOMER

884. MNXR21150_i
   CoA + VC0771-MONOMER <=> CPLX-7944 + adenosine 3',5'-bisphosphate  (intracellular)
   Genes: MetaCyc_GJWY_2053_MONOMER

885. MNXR22022_i, EC 3.1.1.1
   H2O + benzyl-6-hydroxy-2-cyclohexene-on-oyl <=> H(+) + benzyl alcohol + 6-hydroxy-2-cyclohexen-one-carboxylate  (intracellular)
   Genes: MetaCyc_GJWY_1007_MONOMER or MetaCyc_GJWY_2185_MONOMER or MetaCyc_GJWY_984_MONOMER or MetaCyc_GJWY_1623_MONOMER

886. MNXR22021_i, EC 3.1.1.1
   H2O + salicyl-6-hydroxy-2-cyclohexene-on-oyl <=> H(+) + salicyl alcohol + 6-hydroxy-2-cyclohexen-one-carboxylate  (intracellular)
   Genes: MetaCyc_GJWY_1007_MONOMER or MetaCyc_GJWY_2185_MONOMER or MetaCyc_GJWY_984_MONOMER or MetaCyc_GJWY_1623_MONOMER

887. MNXR56429_i, EC 3.1.3.3
   H(+) + serine zwitterion + phosphate <=> H(+) + O-phosphonatooxyserine(2-) + H2O  (intracellular)
   Genes: MetaCyc_GJWY_3067_MONOMER

888. MNXR21945_i
   H2O + (9Z,15Z)-12,13-epoxy-octadeca-9,15-dienoate <=> (9Z,15Z)-12,13-dihydroxyoctadeca-9,15-dienoate  (intracellular)
   Genes: MetaCyc_GJWY_322_MONOMER or MetaCyc_GJWY_817_MONOMER or MetaCyc_GJWY_2026_MONOMER

889. MNXR21943_i
   H2O + (9Z,12Z)-15,16-epoxyoctadeca-9,12-dienoate <=> (9Z,12Z)-15,16-dihydroxyoctadeca-9,12-dienoate  (intracellular)
   Genes: MetaCyc_GJWY_322_MONOMER or MetaCyc_GJWY_817_MONOMER or MetaCyc_GJWY_2026_MONOMER

890. MNXR21944_i
   (12Z,15Z)-9,10-epoxyoctadeca-12,15-dienoate + H2O <=> (12Z,15Z)-9,10-dihydroxyoctadeca-12,15-dienoate  (intracellular)
   Genes: MetaCyc_GJWY_322_MONOMER or MetaCyc_GJWY_817_MONOMER or MetaCyc_GJWY_2026_MONOMER

891. MNXR24544_i, EC 2.3.1.-
   a (R)-3-hydroxylignoceroyl-[acp] <=> a trans-tetracos-2-enoyl-[acp] + H2O  (intracellular)

892. MNXR24494_i, EC 2.3.1.-
   a (R)-3-hydroxyarachidoyl-[acp] <=> a trans-eicos-2-enoyl-[acp] + H2O  (intracellular)

893. MNXR20312_i
   a protein with oxidized disulfide bonds <=> a protein with reduced sulfide groups  (intracellular)
   Genes: MetaCyc_GJWY_3629_MONOMER

894. D-5-monosubstituted-hydantoin racemase (MNXR24014_i), EC 5.1.99.5
   a D-5-monosubstituted hydantoin <=> an L-5-monosubstituted hydantoin  (intracellular)
   Genes: MetaCyc_GJWY_3624_MONOMER
   KEGG R09704

895. MNXR63743_i
   L-5-benzyl-hydantoin <=> D-5-benzyl-hydantoin  (intracellular)
   Genes: MetaCyc_GJWY_3624_MONOMER

896. MNXR63918_i, EC 3.1.2.-
   H2O + 3-trans,5-cis-tetradecadienoyl-CoA <=> H(+) + CoA + 3-trans,5-cis-tetradecadienoate  (intracellular)
   Genes: MetaCyc_GJWY_2198_MONOMER or MetaCyc_GJWY_3561_MONOMER

897. MNXR24256_i, EC 5.1.3.-, 5.1.3.n3
   beta-L-rhamnopyranose <=> alpha-L-rhamnopyranose  (intracellular)
   Genes: MetaCyc_GJWY_238_MONOMER

898. MNXR24028_i, EC 1.20.4.1
   H2O + arsenite(1-) + an oxidized glutaredoxin <=> a reduced glutaredoxin + arsenate(2-)  (intracellular)
   Genes: MetaCyc_GJWY_1369_MONOMER

899. MNXR21736_i, EC 1.11.1.19
   4 H(+) + phthalate(2-) + 2,2'-disulfonyl azobenzene + 3-[(4-amino-6-chloro-1,3,5-triazin-2-yl)amino]benzenesulfonate <=> Reactive Blue 5 + hydrogen peroxide  (intracellular)
   Genes: MetaCyc_GJWY_488_MONOMER or MetaCyc_GJWY_1419_MONOMER or MetaCyc_GJWY_4431_MONOMER

900. MNXR62606_i, EC 3.1.1.29
   H2O + Asn-tRNA(Asn) <=> 2 H(+) + L-asparagine zwitterion + tRNA(Asn)  (intracellular)
   Genes: MetaCyc_GJWY_1363_MONOMER

901. MNXR61873_i, EC 3.1.1.29
   H2O + N-substituted aminoacyl-tRNA <=> an N-substituted amino acid + polynucleotide  (intracellular)
   Genes: MetaCyc_GJWY_1363_MONOMER

902. MNXR63853_i
   polynucleotide <=> tRNA containing 5,6-dihydrouridine  (intracellular)
   Genes: MetaCyc_GJWY_4037_MONOMER

903. beta-Lactamhydrolase (MNXR37040_i), EC 3.5.2.6
   beta-lactam + H2O <=> a substituted β-amino acid  (intracellular)
   Genes: MetaCyc_GJWY_2618_MONOMER or MetaCyc_GJWY_2884_MONOMER or MetaCyc_GJWY_3305_MONOMER or MetaCyc_GJWY_3417_MONOMER
   KEGG R03743

904. MNXR5372_i, EC 2.7.1.17
   H(+) + D-xylulose 5-phosphate(2-) + ADP <=> ATP + D-xylulose  (intracellular)
   Genes: MetaCyc_GJWY_4503_MONOMER

905. MNXR32942_i, EC 5.3.1.5
   aldehydo-D-xylose <=> D-xylulose  (intracellular)

906. MNXR2316_i, EC 6.3.3.2
   (6R)-5,10-methenyltetrahydrofolate + ADP + phosphate <=> (6S)-5-formyltetrahydrofolate(2-) + ATP  (intracellular)
   Genes: MetaCyc_GJWY_1248_MONOMER

907. MNXR62032_i, EC 5.1.99.1
   (S)-methylmalonyl-CoA <=> (R)-methylmalonyl-CoA  (intracellular)
   Genes: MetaCyc_GJWY_1837_MONOMER

908. Sugar-phosphate phosphohydrolase (MNXR59188_i), EC 3.1.3.23
   H2O + sugar phosphate <=> sucrose + phosphate  (intracellular)
   Genes: MetaCyc_GJWY_2475_MONOMER
   KEGG R00804

909. MNXR24216_i, EC 3.2.2.20
   3-methyladenine + a DNA containing a purinic site <=> a DNA with alkylated adenine + H2O  (intracellular)
   Genes: MetaCyc_GJWY_4413_MONOMER

910. MNXR37688_i, EC 6.2.1.26
   ADP + phosphate + 4-(2'-carboxyphenyl)-4-oxobutyryl-CoA <=> CoA + 2-succinatobenzoate + ATP  (intracellular)
   Genes: MetaCyc_GJWY_1127_MONOMER or MetaCyc_GJWY_3948_MONOMER or MetaCyc_GJWY_2466_MONOMER

911. MNXR63995_i
   actinorhodin intermediate <=> 2 Dihydrokalafungin  (intracellular)

912. MNXR24685_i, EC 5.3.3.1
   progesterone <=> pregn-5-ene-3,20-dione  (intracellular)
   Genes: MetaCyc_GJWY_4974_MONOMER or MetaCyc_GJWY_4120_MONOMER

913. MNXR64183_i, EC 5.3.3.1
   3-oxo-Delta(4)-steroid <=> a 3-oxo-δ5-steroid  (intracellular)
   Genes: MetaCyc_GJWY_4974_MONOMER or MetaCyc_GJWY_4120_MONOMER

914. MNXR63993_i, EC 2.3.1.-
   octaketide <=> a (1'-hydroxy-3',5'-dioxo-2'-(3''-oxobutanoyl)cyclohexyl)-3,5-dioxohexanethioate-[PKS-acp]  (intracellular)

915. MNXR24683_i, EC 5.3.3.1
   17alpha-hydroxyprogesterone <=> 17alpha-hydroxypregn-5-ene-3,20-dione  (intracellular)
   Genes: MetaCyc_GJWY_4974_MONOMER or MetaCyc_GJWY_4120_MONOMER

916. MNXR63103_i, EC 3.2.1.21
   H2O + linustatin <=> beta-D-glucose + linamarin  (intracellular)
   Genes: MetaCyc_GJWY_4020_MONOMER or MetaCyc_GJWY_2908_MONOMER

917. MNXR63102_i, EC 3.2.1.21
   H2O + (R)-4-hydroxymandelonitrile beta-D-glucoside <=> beta-D-glucose + hydrogen cyanide + 4-hydroxybenzaldehyde  (intracellular)
   Genes: MetaCyc_GJWY_4020_MONOMER or MetaCyc_GJWY_2908_MONOMER

918. cellobiose glucohydrolase (MNXR10073_i), EC 3.2.1.108, 3.2.1.21, 3.2.1.74
   2 beta-D-glucose <=> beta-cellobiose + H2O  (intracellular)
   Genes: MetaCyc_GJWY_4020_MONOMER or MetaCyc_GJWY_2908_MONOMER
   KEGG R06092

919. MNXR49061_i, EC 3.2.1.21
   beta-D-glucose + a non glucosylated glucose acceptor <=> beta-D-glucoside + H2O  (intracellular)
   Genes: MetaCyc_GJWY_4020_MONOMER or MetaCyc_GJWY_2908_MONOMER

920. MNXR23025_i, EC 3.2.1.21
   H2O + cis-beta-D-glucosyl-2-hydroxycinnamate <=> beta-D-glucose + cis-2-coumarate  (intracellular)
   Genes: MetaCyc_GJWY_4020_MONOMER or MetaCyc_GJWY_2908_MONOMER

921. MNXR63104_i, EC 3.2.1.21
   H2O + neolinustatin <=> beta-D-glucose + lotaustralin  (intracellular)
   Genes: MetaCyc_GJWY_4020_MONOMER or MetaCyc_GJWY_2908_MONOMER

922. MNXR19557_i, EC 2.7.1.63
   beta-D-glucose + long chain polyphosphate <=> beta-D-glucose 6-phosphate(2-) + long chain polyphosphate  (intracellular)
   Genes: MetaCyc_GJWY_2139_MONOMER

923. MNXR20651_i, EC 2.7.4.1
   ATP + long chain polyphosphate <=> long chain polyphosphate + ADP  (intracellular)
   Genes: MetaCyc_GJWY_910_MONOMER or MetaCyc_GJWY_943_MONOMER or MetaCyc_GJWY_4011_MONOMER or MetaCyc_GJWY_2982_MONOMER

924. MNXR20341_i, EC 3.6.1.11
   H2O + long chain polyphosphate <=> long chain polyphosphate + phosphate  (intracellular)
   Genes: MetaCyc_GJWY_1031_MONOMER or MetaCyc_GJWY_1426_MONOMER

925. MNXR21362_i, EC 1.1.98.2
   6-O-phosphono-D-glucono-1,5-lactone + a reduced cofactor F420 <=> beta-D-glucose 6-phosphate(2-) + an oxidized factor F420  (intracellular)
   Genes: MetaCyc_GJWY_631_MONOMER or MetaCyc_GJWY_2278_MONOMER

926. MNXR19297_i, EC 1.5.99.9
   H(+) + an oxidized factor F420 + 5,10-methylenetetrahydromethanopterin(3-) <=> a reduced cofactor F420 + 5,10-(methanylylidene)tetrahydromethanopterin(2-)  (intracellular)

927. MNXR20547_i, EC 1.5.99.11
   5-methyl-5,6,7,8-tetrahydromethanopterin + an oxidized factor F420 <=> a reduced cofactor F420 + 5,10-methylenetetrahydromethanopterin(3-)  (intracellular)
   Genes: MetaCyc_GJWY_2437_MONOMER

928. MNXR19791_i, EC 3.2.1.74
   beta-D-glucose + a 1,4-β-D-glucan <=> a 1,4-β-D-glucan  (intracellular)
   Genes: MetaCyc_GJWY_4020_MONOMER

929. MNXR20123_i, EC 3.2.1.22
   H2O + beta-melibiose <=> beta-D-glucose + alpha-D-galactose  (intracellular)
   Genes: MetaCyc_GJWY_3294_MONOMER

930. MNXR21524_i, EC 3.2.1.22
   stachyose + H2O <=> alpha-D-galactose + raffinose  (intracellular)
   Genes: MetaCyc_GJWY_3294_MONOMER

931. MNXR20373_i, EC 2.7.1.6
   H(+) + alpha-D-galactose 1-phosphate(2-) + ADP <=> ATP + alpha-D-galactose  (intracellular)
   Genes: MetaCyc_GJWY_3236_MONOMER

932. MNXR8754_i, EC 5.1.3.3, 5.1.3.-
   beta-D-galactose <=> alpha-D-galactose  (intracellular)
   Genes: MetaCyc_GJWY_3235_MONOMER

933. MNXR24324_i, EC 3.1.13.1
   AMP + RNase II substrate with no poly-A tail <=> RNase II poly-A substrate mRNA  (intracellular)
   Genes: MetaCyc_GJWY_1647_MONOMER or MetaCyc_GJWY_2082_MONOMER or MetaCyc_GJWY_2470_MONOMER or MetaCyc_GJWY_2846_MONOMER

934. MNXR22368_i, EC 5.3.3.1
   3-oxo-24-ethyl-cholest-5-ene <=> 3-oxo-24-ethyl-cholest-4-ene  (intracellular)
   Genes: MetaCyc_GJWY_4974_MONOMER or MetaCyc_GJWY_4120_MONOMER

935. MNXR24194_i, EC 5.99.1.-
   a DNA segment <=> a DNA segment in reverse orientation  (intracellular)
   Genes: MetaCyc_GJWY_3182_MONOMER

936. MNXR11325_i, EC 2.7.8.26
   H(+) + GMP(3-) + adenosylcobalamin 5'-phosphate <=> adenosylcobinamide-GDP + alpha-ribazole 5'-phosphate(2-)  (intracellular)
   Genes: MetaCyc_GJWY_2821_MONOMER

937. MNXR62226_i, EC 4.1.2.25
   glycolaldehyde + 2-amino-6-(hydroxymethyl)-7,8-dihydropteridin-4-ol <=> 7,8-dihydromonapterin  (intracellular)
   Genes: MetaCyc_GJWY_4323_MONOMER

938. MNXR20567_i, EC 2.7.1.59
   H(+) + N-acetyl-D-glucosamine 6-phosphate + ADP <=> N-acetyl-beta-D-glucosamine + ATP  (intracellular)
   Genes: MetaCyc_GJWY_247_MONOMER

939. MNXR24434_i, EC 3.1.3.12
   trehalose-trans-methoxy-mono-mycolate + phosphate <=> 6-O-trans-methoxy-mycolyl-trehalose-6-phosphate + H2O  (intracellular)
   Genes: MetaCyc_GJWY_978_MONOMER

940. MNXR61895_i, EC 4.2.1.-
   H2O + crotonobetainyl-CoA <=> L-carnitinyl-CoA  (intracellular)
   Genes: MetaCyc_GJWY_2517_MONOMER

941. MNXR24433_i, EC 3.1.3.12
   trehalose-cis-methoxy-mono-mycolate + phosphate <=> 6-O-cis-methoxy-mycolyl-trehalose-6-phosphate + H2O  (intracellular)
   Genes: MetaCyc_GJWY_978_MONOMER

942. MNXR20475_i, EC 2.7.1.95
   H(+) + a kanamycin-3-phosphate + ADP <=> kanamycins + ATP  (intracellular)
   Genes: MetaCyc_GJWY_531_MONOMER or MetaCyc_GJWY_1554_MONOMER or MetaCyc_GJWY_2166_MONOMER or MetaCyc_GJWY_2503_MONOMER

943. MNXR24436_i, EC 3.1.3.12
   trehalose-trans-keto-mono-mycolate + phosphate <=> 6-O-trans-keto-mycolyl-trehalose-6-phosphate + H2O  (intracellular)
   Genes: MetaCyc_GJWY_978_MONOMER

944. MNXR24432_i, EC 3.1.3.12
   alpha,alpha'-trehalose 6-mycolate + phosphate <=> 6-O-mycolyl-trehalose-6-phosphate + H2O  (intracellular)
   Genes: MetaCyc_GJWY_978_MONOMER

945. MNXR24435_i, EC 3.1.3.12
   trehalose-cis-keto-mono-mycolate + phosphate <=> 6-O-cis-keto-mycolyl-trehalose-6-phosphate + H2O  (intracellular)
   Genes: MetaCyc_GJWY_978_MONOMER

946. R03979 (MNXR15511_i), EC 3.1.8.1
   H2O + aryl dialkyl phosphate <=> phenol + dialkyl phosphate  (intracellular)
   Genes: MetaCyc_GJWY_1558_MONOMER
   KEGG R03979

947. aryl-sulfate sulfohydrolase (MNXR59230_i), EC 3.1.6.1
   H(+) + phenol + sulfate <=> aryl sulfate + H2O  (intracellular)
   Genes: MetaCyc_GJWY_1414_MONOMER
   KEGG R01243

948. AMINOPARATHION-PHOSPHATASE-RXN
   amino-parathion: C10H16NO3PS + H2O <=> H(+) + diethylthiophosphate + 4-aminophenol  (intracellular)
   Genes: MetaCyc_GJWY_1558_MONOMER

949. MNXR23433_i, EC 3.1.8.1
   H2O + parathion-methyl <=> 2 H(+) + dimethylthiophosphate + 4-nitrophenolate  (intracellular)
   Genes: MetaCyc_GJWY_1558_MONOMER

950. MNXR49336_i, EC 5.2.1.8
   peptidylproline (ω = 180) <=> peptidylproline (ω = 0)  (intracellular)
   Genes: MetaCyc_GJWY_2212_MONOMER or MetaCyc_GJWY_17_MONOMER or MetaCyc_GJWY_1945_MONOMER or MetaCyc_GJWY_2436_MONOMER or MetaCyc_GJWY_3914_MONOMER

951. MNXR61929_i, EC 4.1.99.3
   cyclobutadipyrimidine <=> DNA-Adjacent-Pyrimidines  (intracellular)
   Genes: MetaCyc_GJWY_3913_MONOMER

952. MNXR24138_i, EC 4.2.99.18
   a DNA containing a apyrimidinic site <=> a damaged DNA pyrimidine  (intracellular)
   Genes: MetaCyc_GJWY_733_MONOMER

953. MNXR20028_i, EC 4.2.99.18
   a 3'-terminal unsaturated sugar + a 5'-phosphopolynucleotide <=> a DNA containing abasic site  (intracellular)
   Genes: MetaCyc_GJWY_733_MONOMER

954. Aliphatic amide hydro-lyase (MNXR35772_i), EC 4.2.1.84
   H2O + a nitrile <=> fatty amide  (intracellular)
   Genes: MetaCyc_GJWY_697_MONOMER or MetaCyc_GJWY_698_MONOMER
   KEGG R02826

955. MNXR21171_i, EC 3.1.3.25
   H2O + 1D-myo-inositol 2-acetamido-2-deoxy-alpha-D-glucopyranoside 3-phosphate(2-) <=> 1D-myo-inositol 2-acetamido-2-deoxy-alpha-D-glucopyranoside + phosphate  (intracellular)

956. MNXR19655_i, EC 3.1.22.4
   DNA combined with exogenous DNA to form a recombinational junction <=> resolution of recombinational junction formation of two intact strands  (intracellular)
   Genes: MetaCyc_GJWY_2227_MONOMER or MetaCyc_GJWY_2202_MONOMER

957. MNXR20666_i, EC 3.1.3.48
   H2O + a protein-L-tyrosine phosphate <=> a [protein]-L-tyrosine + phosphate  (intracellular)
   Genes: MetaCyc_GJWY_5169_MONOMER or MetaCyc_GJWY_903_MONOMER or MetaCyc_GJWY_2852_MONOMER

958. MNXR24139_i, EC 3.2.2.23
   an AP(apurinic or apyrimidinic) site created by glycosylic bond cleavage <=> a damaged DNA (purine or pyrimidine)  (intracellular)
   Genes: MetaCyc_GJWY_1933_MONOMER or MetaCyc_GJWY_1685_MONOMER or MetaCyc_GJWY_1974_MONOMER or MetaCyc_GJWY_3840_MONOMER

959. MNXR9823_i, EC 3.3.2.8
   H2O + (4R)-limonene 1alpha,2alpha-epoxide <=> (1S,2S,4R)-limonene-1,2-diol  (intracellular)
   Genes: MetaCyc_GJWY_1365_MONOMER

960. MNXR6608_i, EC 3.3.2.8
   limonene 1,2-epoxide + H2O <=> limonene-1,2-diol  (intracellular)
   Genes: MetaCyc_GJWY_1365_MONOMER

961. MNXR19906_i, EC 3.4.21.88
   cleaved repressor LexA <=> repressor LexA  (intracellular)
   Genes: MetaCyc_GJWY_2116_MONOMER

962. (2S)-2-Methylacyl-CoA 2-epimerase (MNXR48726_i), EC 5.1.99.4
   (2R)-2-methylacyl-CoA <=> (2S)-2-methylacyl-CoA  (intracellular)
   Genes: MetaCyc_GJWY_2514_MONOMER or MetaCyc_GJWY_3637_MONOMER
   KEGG R04729

963. MNXR48354_i, EC 5.4.99.12
   a tRNA pseudouridine38-40 <=> a tRNA uridine38-40  (intracellular)
   Genes: MetaCyc_GJWY_2054_MONOMER or MetaCyc_GJWY_2747_MONOMER or MetaCyc_GJWY_3512_MONOMER

964. MNXR62102_i, EC 2.5.1.17
   ATP + cob(I)yrinate a,c-diamide <=> adenosylcob(III)yrinate a,c-diamide + triphosphate(4-)  (intracellular)
   Genes: MetaCyc_GJWY_1810_MONOMER or MetaCyc_GJWY_2032_MONOMER

965. RXN-14006
   S-methyl-5-thio-D-ribulose 1-phosphate(2-) <=> 1-methylthio-xylulose 5-phosphate: C6H11O7PS  (intracellular)

966. MNXR23827_i
   CDP-D-glucose(2-) <=> CDP-N-methyl-L-glucosamine  (intracellular)

967. MNXR63753_i
   H(+) + CDP + dihydrostreptomycin 6-phosphate(1+) <=> CDP-N-methyl-L-glucosamine + O-(1->4)-alpha-L-dihydrostreptosylstreptidine 6-phosphate zwitterion  (intracellular)

968. MNXR23829_i
   2 H(+) + streptomycin 6-phosphate(1+) <=> dihydrostreptomycin 6-phosphate(1+)  (intracellular)

969. MNXR61799_i, EC 3.4.23.36
   a prolipoprotein + H2O <=> a cleaved lipoprotein signal peptide + lipoprotein  (intracellular)
   Genes: MetaCyc_GJWY_1628_MONOMER or MetaCyc_GJWY_2748_MONOMER

970. MNXR24206_i, EC 2.7.7.-
   an insertion sequence element IS30 <=> an insertion sequence IS30 with integrated transposon  (intracellular)
   Genes: MetaCyc_GJWY_5024_MONOMER or MetaCyc_GJWY_5025_MONOMER or MetaCyc_GJWY_5031_MONOMER or MetaCyc_GJWY_5040_MONOMER or MetaCyc_GJWY_5049_MONOMER or MetaCyc_GJWY_5058_MONOMER or MetaCyc_GJWY_5176_MONOMER or MetaCyc_GJWY_5181_MONOMER or MetaCyc_GJWY_5184_MONOMER or MetaCyc_GJWY_5186_MONOMER or MetaCyc_GJWY_5187_MONOMER or MetaCyc_GJWY_5188_MONOMER or MetaCyc_GJWY_173_MONOMER or MetaCyc_GJWY_368_MONOMER or MetaCyc_GJWY_485_MONOMER or MetaCyc_GJWY_661_MONOMER or MetaCyc_GJWY_706_MONOMER or MetaCyc_GJWY_707_MONOMER or MetaCyc_GJWY_1262_MONOMER or MetaCyc_GJWY_1264_MONOMER or MetaCyc_GJWY_1266_MONOMER or MetaCyc_GJWY_1278_MONOMER or MetaCyc_GJWY_1279_MONOMER or MetaCyc_GJWY_1376_MONOMER or MetaCyc_GJWY_1377_MONOMER or MetaCyc_GJWY_1459_MONOMER or MetaCyc_GJWY_1470_MONOMER or MetaCyc_GJWY_2499_MONOMER or MetaCyc_GJWY_2507_MONOMER or MetaCyc_GJWY_2900_MONOMER or MetaCyc_GJWY_3446_MONOMER or MetaCyc_GJWY_3958_MONOMER or MetaCyc_GJWY_4004_MONOMER or MetaCyc_GJWY_4169_MONOMER or MetaCyc_GJWY_4225_MONOMER or MetaCyc_GJWY_4261_MONOMER or MetaCyc_GJWY_4837_MONOMER or MetaCyc_GJWY_4895_MONOMER or MetaCyc_GJWY_4896_MONOMER

971. RXN-14026
   CMP + H2O <=> cytidine + phosphate  (intracellular)

972. MNXR23805_i
   CoA + ATP + (3S)-3-isopropenyl-6-oxoheptanoate <=> (3S)-3-isopropenyl-6-oxoheptanoyl-CoA + ADP + phosphate  (intracellular)

973. MNXR23801_i
   H(+) + (1R,4S)-1-hydroxylimonen-2-one + reduced DCPIP <=> (1R,2R,4S)-limonene-1,2-diol + 2,6-dichloroindophenol  (intracellular)
   Genes: MetaCyc_GJWY_4132_MONOMER

974. cutin hydrolase (MNXR19627_i), EC 3.1.1.74
   H2O + cutins <=> a cutin monomer  (intracellular)
   Genes: MetaCyc_GJWY_311_MONOMER or MetaCyc_GJWY_414_MONOMER or MetaCyc_GJWY_1629_MONOMER or MetaCyc_GJWY_14_MONOMER
   KEGG R05793

975. MNXR61838_i, EC 5.99.1.3
   ATP + double-stranded DNA <=> a negatively supercoiled DNA + ADP + phosphate  (intracellular)
   Genes: MetaCyc_GJWY_6_MONOMER or MetaCyc_GJWY_7_MONOMER

976. MNXR20040_i, EC 5.99.1.2
   a negatively supercoiled DNA <=> a relaxed DNA  (intracellular)
   Genes: MetaCyc_GJWY_759_MONOMER

977. MNXR63859_i, EC 3.1.11.5
   double-stranded DNA <=> a 5'-phosphooligonucleotide  (intracellular)
   Genes: MetaCyc_GJWY_5117_MONOMER or MetaCyc_GJWY_5118_MONOMER or MetaCyc_GJWY_5119_MONOMER

978. ATP:protein phosphotransferase (MNXR59119_i), EC 2.7.1.13, 2.7.11.1, 2.7.11.10, 2.7.11.11, 2.7.11.12, 2.7.11.13, 2.7.11.17, 2.7.11.21, 2.7.11.22, 2.7.11.24, 2.7.11.25, 2.7.11.30, 2.7.11.8, 2.7.11.9, 2.7.12.1, 2.7.12.2
   ATP + protein polypeptide chain <=> a phosphoprotein + ADP  (intracellular)
   Genes: MetaCyc_GJWY_4847_MONOMER or MetaCyc_GJWY_241_MONOMER or MetaCyc_GJWY_640_MONOMER or MetaCyc_GJWY_1319_MONOMER or MetaCyc_GJWY_1320_MONOMER or MetaCyc_GJWY_1391_MONOMER or MetaCyc_GJWY_1438_MONOMER or MetaCyc_GJWY_1614_MONOMER or MetaCyc_GJWY_2868_MONOMER or MetaCyc_GJWY_2869_MONOMER or MetaCyc_GJWY_3590_MONOMER or MetaCyc_GJWY_3672_MONOMER or MetaCyc_GJWY_3980_MONOMER or MetaCyc_GJWY_4542_MONOMER or MetaCyc_GJWY_22_MONOMER or MetaCyc_GJWY_23_MONOMER or MetaCyc_GJWY_886_MONOMER or MetaCyc_GJWY_2787_MONOMER or MetaCyc_GJWY_2860_MONOMER or MetaCyc_GJWY_3213_MONOMER
   KEGG R00162

979. MNXR63871_i
   ADP + single-stranded DNA + phosphate <=> a supercoiled duplex DNA + ATP  (intracellular)
   Genes: MetaCyc_GJWY_1341_MONOMER or MetaCyc_GJWY_1686_MONOMER or MetaCyc_GJWY_2621_MONOMER or MetaCyc_GJWY_2970_MONOMER or MetaCyc_GJWY_3073_MONOMER or MetaCyc_GJWY_3353_MONOMER or MetaCyc_GJWY_3831_MONOMER or MetaCyc_GJWY_4214_MONOMER or MetaCyc_GJWY_4830_MONOMER

980. MNXR37417_i, EC 2.7.1.4
   H(+) + ADP + beta-D-fructofuranose 6-phosphate(2-) <=> keto-D-fructose + ATP  (intracellular)
   Genes: MetaCyc_GJWY_3916_MONOMER

981. MNXR10991_i, EC 3.5.2.2
   H(+) + N-carbamoylglycine <=> hydantoin + H2O  (intracellular)
   Genes: MetaCyc_GJWY_881_MONOMER

982. MNXR20037_i, EC 5.3.3.14
   a cis-Δ3-decenoyl-[acp] <=> a trans-Δ2-decenoyl-[acp]  (intracellular)

983. MNXR23213_i, EC 5.2.1.-
   trans-caffeate <=> cis-caffeate  (intracellular)

984. BIOMASS_REACTION
   glycine + L-tyrosine zwitterion + L-aspartate(1-) + L-lysinium(1+) + L-threonine zwitterion + L-isoleucine zwitterion + L-leucine zwitterion + L-valine zwitterion + L-argininium(1+) + L-asparagine zwitterion + glutamate(1-) + L-glutamine zwitterion + L-proline + L-histidine zwitterion + L-alanine zwitterion + L-serine + L-cysteine zwitterion + L-methionine zwitterion + L-phenylalanine + L-tryptophan zwitterion + AMP + GMP(3-) + CMP + UMP(2-) + dAMP + dGMP(2-) + dCMP(2-) + dTMP + glycogen + ATP => ADP + phosphate + biomass  (biomass)

985. MNXR19827_i, EC 3.4.11.-, 3.4.11.2, 3.4.21.-
   polypeptide <=> 2 polypeptide  (intracellular)
   Genes: MetaCyc_GJWY_1239_MONOMER or MetaCyc_GJWY_1746_MONOMER or MetaCyc_GJWY_1930_MONOMER